Folate Biosynthesis in Pseudomonas aeruginosa PAO1
Subsystem of Pseudomonas aeruginosa PAO1 SEED model (binfalse/BiVeS-SBML), a genome-scale metabolic model of Pseudomonas aeruginosa PAO1. It holds 19 reactions and 13 genes.

1. 2-Amino-4-hydroxy-6-(D-erythro-1,2,3-trihydroxypropyl)-7,8- (rxn02504), EC 4.1.2.25
   Dihydroneopterin <-> Glycolaldehyde + 6-hydroxymethyl dihydropterin  (cytosol)
   Genes: peg.583

2. ATP:2-amino-4-hydroxy-6-hydroxymethyl-7,8-dihydropteridine (rxn02503), EC 2.7.6.3
   ATP + 6-hydroxymethyl dihydropterin <-> AMP + 2-Amino-4-hydroxy-6-hydroxymethyl-7-8-dihydropteridinediphosphate  (cytosol)
   Genes: peg.4726

3. 2-Amino-4-hydroxy-6-hydroxymethyl-7,8-dihydropteridine- (rxn02201), EC 2.5.1.15
   ABEE + 2-Amino-4-hydroxy-6-hydroxymethyl-7-8-dihydropteridinediphosphate -> PPi + Dihydropteroate  (cytosol)
   Genes: peg.4748

4. 2-Amino-4-hydroxy-6-hydroxymethyl-7,8-dihydropteridine:4- (rxn02200), EC 2.5.1.15
   ABEE + 6-hydroxymethyl dihydropterin <-> H2O + Dihydropteroate  (cytosol)
   Genes: peg.4748

5. 7,8-dihydropteroate:L-glutamate ligase (ADP-forming) (rxn01603), EC 6.3.2.12
   ATP + L-Glutamate + Dihydropteroate -> ADP + Phosphate + H+ + Dihydrofolate  (cytosol)
   Genes: peg.3111

6. 5,6,7,8-Tetrahydrofolate:NADP+ oxidoreductase (rxn00686), EC 1.5.1.3
   NADP + Tetrahydrofolate <-> NADPH + H+ + Dihydrofolate  (cytosol)
   Genes: peg.351

7. Dihydrofolate:NADP+ oxidoreductase (rxn01602), EC 1.5.1.3
   NADP + Dihydrofolate <-> NADPH + H+ + Folate  (cytosol)
   Genes: peg.351

8. 2'-Deoxyguanosine 5'-triphosphate pyrophosphohydrolase (rxn01351), EC 3.6.1.19
   H2O + dGTP -> PPi + dGMP  (cytosol)
   Genes: peg.936

9. 5,10-Methylenetetrahydrofolate:glycine hydroxymethyltransferase (rxn00692), EC 2.1.2.1
   H2O + Glycine + 5-10-Methylenetetrahydrofolate <-> DL-Serine_C3H7NO3 + Tetrahydrofolate  (cytosol)
   Genes: peg.4602

10. Tetrahydrofolate:L-glutamate gamma-ligase (ADP-forming) (rxn00689), EC 6.3.2.17
   ATP + L-Glutamate + Tetrahydrofolate -> ADP + Phosphate + H+ + THF-L-glutamate  (cytosol)
   Genes: peg.3111

11. XTP pyrophosphohydrolase (rxn01962), EC 3.6.1.19
   H2O + XTP -> PPi + XMP  (cytosol)
   Genes: peg.936

12. 5,10-methylenetetrahydrofolate:NADP+ oxidoreductase (rxn00907), EC 1.5.1.5
   NADP + 5-10-Methylenetetrahydrofolate <-> NADPH + 5-10-Methenyltetrahydrofolate  (cytosol)
   Genes: peg.1797

13. chorismate:L-glutamine aminotransferase (rxn01257), EC 2.6.1.85
   L-Glutamine + Chorismate <-> L-Glutamate + ADC  (cytosol)
   Genes: (peg.1003) or (peg.1759) or (peg.650)

14. 4-amino-4-deoxychorismate pyruvate-lyase (rxn03841), EC 4.1.3.38
   ADC -> Pyruvate + H+ + ABEE  (cytosol)
   Genes: peg.2964

15. 2'-Deoxyinosine-5'-triphosphate pyrophosphohydrolase (rxn02518), EC 3.6.1.19
   H2O + dITP -> PPi + dIMP  (cytosol)
   Genes: peg.936

16. Uridine triphosphate pyrophosphohydrolase (rxn00463), EC 3.6.1.8
   H2O + UTP -> PPi + UMP  (cytosol)
   Genes: peg.936

17. dUTP nucleotidohydrolase (rxn01519), EC 3.6.1.19
   H2O + dUTP -> PPi + dUMP  (cytosol)
   Genes: peg.5318

18. Guanosine 5'-triphosphate pyrophosphohydrolase (rxn00301), EC 3.6.1.8
   H2O + GTP -> PPi + GMP  (cytosol)
   Genes: peg.936

19. Inosine 5'-triphosphate pyrophosphohydrolase (rxn00514), EC 3.6.1.8
   H2O + ITP -> PPi + IMP  (cytosol)
   Genes: peg.936